Path2Models BMID000000140640: Limonene and pinene degradation
Organism: Isosphaera pallida (strain ATCC 43644 / DSM 9630 / IS1B)
1 reaction and 2 genes.
The model assigns no subsystems; reactions are grouped by the KEGG pathway of their KEGG reaction, so a group may be only a fragment of its pathway. Arrows are two-way because the pipeline did not curate directions.

- H2O + perillyl aldehyde + NAD(+) ⇌ 2 H(+) + NADH(2-) + perillate in the intracellular. Aldehyde:NAD+ oxidoreductase (EC 1.2.1.3), encoded by Isop_1288 or Isop_3556. KEGG R06366.

Genes: Isop_1288, Isop_3556